645462.3 (emmamglass/PATHGENN): Selenocompound metabolism
Organism: Clostridioides difficile CD196
8 reactions and 27 genes.
The model file names no subsystems; reactions are grouped by the subsystem or pathway that their identifiers have in BiGG, VMH, KEGG or MetaCyc, so a group may be only a fragment of its pathway.
Identifiers like cdf:CD630_21170 are KEGG genes, often of other species, which seem to stand in for this genome's matching genes.

- Selenite + 3 NADPH + 4 H+ ⇌ 3 H2O + 3 NADP + Selenide in the cytosol. Hydrogen selenide:NADP+ oxidoreductase (EC 1.8.1.-, 1.8.1.9), encoded by cdf:CD630_21170 or cdf:CD630_23560 or chy:CHY_0560 or pdc:CDIF630_01876 or mcht:MCHIJ_41150 or mkr:MKOR_10210.
- H2O + ATP + Selenide ⇌ Phosphate + AMP + H+ + Selenophosphate in the cytosol. Selenide,Water Dikinase (EC 2.7.9.3), encoded by cdc:CD196_2341.
- Selenophosphate + L-Seryl-tRNA(Sec) ⇌ L-Selenocysteinyl-tRNA(Sec) + Phosphate + 2 H+ in the cytosol. Selenocysteine synthase (EC 2.9.1.1), encoded by cdc:CD196_2340 or cdc:CD196_3455.
- Methylselenic acid + 2 NADPH + 3 H+ ⇌ Methaneselenol + 2 H2O + 2 NADP in the cytosol. methaneselenol:NADP+ oxidoreductase (EC 1.8.1.9), encoded by cdf:CD630_21170 or cdf:CD630_23560 or chy:CHY_0560 or pdc:CDIF630_01876 or mcht:MCHIJ_41150 or mkr:MKOR_10210.
- Selenomethionine + H2O ⇌ Methaneselenol + NH3 + 2-Oxobutyrate in the cytosol. Selenomethionine methanethiol-lyase (deaminating) (EC 4.4.1.1, 4.4.1.11), encoded by cdc:CD196_3369 or cbi:CLJ_B0032 or cdf:CD630_35770.
- Selenate + ATP ⇌ PPi + Adenylylselenate in the cytosol. ATP:selenate adenylyltransferase (EC 2.7.7.4), encoded by age:AA314_06455 or siw:GH266_22410 or cace:CACET_c13400 or azz:DEW08_13305 or dvn:HQ394_03370 or ebi:EbC_35320.
- Selenocystathionine + H2O ⇌ NH3 + Pyruvate + Selenohomocysteine in the cytosol. Selenocystathionine L-homocysteine-lyase (deaminating) (EC 4.4.1.8), encoded by cdc:CD196_2817 or fpe:Ferpe_0257 or cdc:CD196_2537 or cdc:CD196_3217 or cdc:CD196_1806 or cdc:CD196_2575 or cdc:CD196_2330.
- 5-Methyltetrahydropteroyltri-L-glutamate + Selenohomocysteine ⇌ Tetrahydropteroyltri-L-glutamate + Selenomethionine in the cytosol. 5-methyltetrahydropteroyltri-L-glutamate:L-selenohomocysteine Se-methyltransferase (EC 2.1.1.13, 2.1.1.14), encoded by cdc:CD196_3388 or eel:EUBELI_01383.